P. vulgatus H1 (complicatedZ/CGP): Terpenoid backbone biosynthesis
Organism: an organism or community that the file does not name
7 reactions and 6 genes.
The model file names no subsystems; reactions are grouped by the subsystem or pathway that their identifiers have in BiGG, VMH, KEGG or MetaCyc, so a group may be only a fragment of its pathway.

- NADP + 2-C-methyl-D-erythritol4-phosphate <=> NADPH + H+ + 1-deoxy-D-xylulose5-phosphate in the cytosol. 1-Deoxy-D-xylulose-5-phosphate isomeroreductase (EC 1.1.1.267), encoded by LICJLMOO_03249.
- NADH + H+ + 1-Hydroxy-2-methyl-2-butenyl 4-diphosphate => H2O + NAD + DMAPP in the cytosol. 1-hydroxy-2-methyl-2-(E)-butenyl 4-diphosphate reductase (dmpp) (EC 1.17.1.2), encoded by LICJLMOO_01017.
- CTP + 2-C-methyl-D-erythritol4-phosphate => PPi + 4--cytidine5-diphospho-2-C-methyl-D-erythritol in the cytosol. CTP: 2-C-Methyl-D-erythritol 4-phosphate cytidylyltransferase (EC 2.7.7.60), encoded by LICJLMOO_02522.
- ATP + 4--cytidine5-diphospho-2-C-methyl-D-erythritol => ADP + H+ + 2-phospho-4--cytidine5-diphospho-2-C-methyl-D-erythritol in the cytosol. ATP:4-(Cytidine 5'-diphospho)-2-C-methyl-D-erythritol 2-phosphotransferase (EC 2.7.1.148), encoded by LICJLMOO_03608.
- 2-phospho-4--cytidine5-diphospho-2-C-methyl-D-erythritol <=> CMP + 2-C-methyl-D-erythritol2-4-cyclodiphosphate in the cytosol. 2-Phospho-4-(cytidine 5'-diphospho)-2-C-methyl-D-erythritol CMP-lyase (cyclizing) (EC 4.6.1.12), encoded by LICJLMOO_03262.
- NADPH + H+ + 1-Hydroxy-2-methyl-2-butenyl 4-diphosphate => H2O + NADP + Isopentenyldiphosphate in the cytosol. isopentenyl-diphosphate:NAD(P)+ oxidoreductase (EC 1.17.1.2), encoded by LICJLMOO_01017.
- Isopentenyldiphosphate + Farnesyldiphosphate => PPi + H+ + Geranylgeranyl diphosphate in the cytosol. trans,trans-Farnesyl-diphosphate:isopentenyl-diphosphate farnesyltranstransferase (EC 2.5.1.29), encoded by LICJLMOO_01020.

Genes: LICJLMOO_01020, LICJLMOO_03249, LICJLMOO_03262, LICJLMOO_03608, LICJLMOO_01017, LICJLMOO_02522